Methane metabolism - Shigella flexneri 2002017 (serotype Fxv)
KEGG pathway sfe00680
Organism: Shigella flexneri 2002017 (serotype Fxv) (Prokaryotes > Bacteria > Enterobacteria > Shigella)
Genes are placed on KEGG's reference pathway by orthology. The organism may not use every step.
Class: Metabolism > Energy metabolism

Methane is metabolized principally by methanotrophs and methanogens in the global carbon cycle. Methanotrophs consume methane as the only source of carbon, while methanogens produce methane as a metabolic byproduct. Methylotrophs, which are microorganisms that can obtain energy for growth by oxidizing one-carbon compounds, such as methanol and methane, are situated between methanotrophs and methanogens. Methanogens can obtain energy for growth by converting a limited number of substrates to methane under anaerobic conditions. Three types of methanogenic pathways are known: CO2 to methane, methanol to methane, and acetate to methane. Methanogens use 2-mercaptoethanesulfonate (CoM; coenzyme M) as the terminal methyl carrier in methanogenesis and have four enzymes for CoM biosynthesis. Coenzyme B-Coenzyme M heterodisulfide reductase (Hdr), requiring for the final reaction steps of methanogenic pathway, is divided into two types: cytoplasmic HdrABC in most methanogens and membrane-bound HdrED in Methanosarcina species. In methanotrophs and methyltrophs methane is oxidized to form formaldehyde, which is at the diverging point for further oxidation to CO2 for energy source and assimilation for biosynthesis. There are three pathways that convert formaldehyde to C2 or C3 compounds: serine pathway, ribulose monophosphate pathway, and xylulose monophosphate pathway. The first two pathways are found in prokaryotes and the third is found in yeast. As a special case of methylotrophs, various amines can be used as carbon sources in trimethylamine metabolism.

[Serine biosynthesis, glycerate-3P => serine (module M00020, complete in this genome)]
Step 1: 3-Phospho-D-glycerate => 3-Phosphonooxypyruvate. 3-Phospho-D-glycerate + NAD+ <=> 3-Phosphonooxypyruvate + NADH + H+ (R01513, EC 1.1.1.95). Catalysed by D-3-phosphoglycerate dehydrogenase / 2-oxoglutarate reductase: serA (SFxv_3178).
Step 2: 3-Phosphonooxypyruvate => O-Phospho-L-serine. O-Phospho-L-serine + 2-Oxoglutarate <=> 3-Phosphonooxypyruvate + L-Glutamate (R04173, EC 2.6.1.52). Catalysed by phosphoserine aminotransferase: serC (SFxv_0977).
Step 3: O-Phospho-L-serine => L-Serine. O-Phospho-L-serine + H2O <=> L-Serine + Orthophosphate (R00582, EC 3.1.3.3). Catalysed by phosphoserine phosphatase: serB (SFxv_4813).

[Formaldehyde assimilation, xylulose monophosphate pathway (module M00344, partly present)]
Step 1: Formaldehyde => Glycerone. Reaction R01440. No gene is listed for this step.
Step 2: Glycerone => Glycerone phosphate. Reaction R01011. No gene is listed for this step.
Step 3: Glycerone phosphate <=> D-Fructose 1,6-bisphosphate. D-Fructose 1,6-bisphosphate <=> Glycerone phosphate + D-Glyceraldehyde 3-phosphate (R01068, EC 4.1.2.13). Catalysed by fructose-bisphosphate aldolase, class II: fbaA (SFxv_3189); fructose-bisphosphate aldolase, class I: fbaB (SFxv_2388).
Step 4: D-Fructose 1,6-bisphosphate => D-Fructose 6-phosphate. D-Fructose 1,6-bisphosphate + H2O <=> D-Fructose 6-phosphate + Orthophosphate (R00762, EC 3.1.3.11). Catalysed by fructose-1,6-bisphosphatase II: yggF (SFxv_3199), glpX (SFxv_4364); fructose-1,6-bisphosphatase I: fbp (SFxv_4643).

[Further reactions]
  Glycine => L-Serine. 5,10-Methylenetetrahydrofolate + Glycine + H2O <=> Tetrahydrofolate + L-Serine (R00945, EC 2.1.2.1). Catalysed by glycine hydroxymethyltransferase: glyA (SFxv_2854).
  2-Phospho-D-glycerate <=> Phosphoenolpyruvate. 2-Phospho-D-glycerate <=> Phosphoenolpyruvate + H2O (R00658, EC 4.2.1.11). Catalysed by enolase 1/2/3: eno (SFxv_3065).
  Phosphoenolpyruvate => Oxaloacetate. Orthophosphate + Oxaloacetate <=> H2O + Phosphoenolpyruvate + CO2 (R00345, EC 4.1.1.31). Catalysed by phosphoenolpyruvate carboxylase: ppc (SFxv_4396).
  Oxaloacetate => (S)-Malate. (S)-Malate + NAD+ <=> Oxaloacetate + NADH + H+ (R00342, EC 1.1.1.37). Catalysed by malate dehydrogenase: mdh (SFxv_3587).
  Acetate <=> Acetyl phosphate. ATP + Acetate <=> ADP + Acetyl phosphate (R00315, EC 2.7.2.1). Catalysed by acetate kinase: ackA (SFxv_2617).
  Acetyl phosphate <=> Acetyl-CoA. Acetyl-CoA + Orthophosphate <=> CoA + Acetyl phosphate (R00230, EC 2.3.1.8). Catalysed by phosphate acetyltransferase: pta (SFxv_2618).
  (2R)-3-Sulfolactate => 3-Sulfopyruvate. (2R)-3-Sulfolactate + NAD+ <=> 3-Sulfopyruvate + NADH + H+ (R07136, EC 1.1.1.37). Catalysed by malate dehydrogenase: mdh.
  D-Fructose 6-phosphate => D-Fructose 1,6-bisphosphate. ATP + D-Fructose 6-phosphate <=> ADP + D-Fructose 1,6-bisphosphate (R00756, EC 2.7.1.11). Catalysed by 6-phosphofructokinase 1: pfkA (SFxv_4355); 6-phosphofructokinase 2: pfkB (SFxv_1690).
  L-Serine => 5,10-Methylenetetrahydromethanopterin. L-Serine + 5,6,7,8-Tetrahydromethanopterin <=> 5,10-Methylenetetrahydromethanopterin + Glycine + H2O (R09099, EC 2.1.2.1). Catalysed by glycine hydroxymethyltransferase: glyA.
  2-Phospho-D-glycerate <=> 3-Phospho-D-glycerate (R01518, EC 5.4.2.11, 5.4.2.12). Catalysed by 2,3-bisphosphoglycerate-dependent phosphoglycerate mutase: gpmA (SFxv_0605); 2,3-bisphosphoglycerate-independent phosphoglycerate mutase: gpmM (SFxv_3979); 2,3-bisphosphoglycerate-dependent phosphoglycerate mutase: ytjC (SFxv_4821).
  Formate => CO2. Formate + NAD+ <=> H+ + CO2 + NADH (R00519, EC 1.17.1.9). Catalysed by formate dehydrogenase iron-sulfur subunit: fdoH (SFxv_4326); formate dehydrogenase subunit gamma: fdoI (SFxv_4325).
  Pyruvate => Phosphoenolpyruvate. ATP + Pyruvate + H2O <=> AMP + Phosphoenolpyruvate + Orthophosphate (R00199, EC 2.7.9.2). Catalysed by pyruvate, water dikinase: pps (SFxv_1712).
  Trimethylamine N-oxide => Trimethylamine. Trimethylamine + 2 Ferricytochrome c + H2O <=> Trimethylamine N-oxide + 2 Ferrocytochrome c + 2 H+ (R02560, EC 1.7.2.3). Catalysed by trimethylamine-N-oxide reductase (cytochrome c): torZ (SFxv_2137).

[Other genes on the map]
  torC (SFxv_1082): Trimethylamine N-oxide reductase, cytochrome c-type subunit [K03532]
  torY (SFxv_2138): putative cytochrome C-type protein [K07821]

[Compounds on the reference map, across all species]
CO2; Pyruvate; Acetyl-CoA; Acetate; Oxaloacetate; Glycine; Glyoxylate; Formate; L-Serine; Formaldehyde; Phosphoenolpyruvate; L-Tyrosine; D-Fructose 6-phosphate; Tetrahydrofolate; Glycerone phosphate; D-Glyceraldehyde 3-phosphate; Methanol; 5,10-Methylenetetrahydrofolate; (S)-Malate; Hydroxypyruvate; Glycerone; 3-Phospho-D-glycerate; D-Ribulose 5-phosphate; Methylamine; Acetyl phosphate; D-Xylulose 5-phosphate; CO; D-Glycerate; 2-Oxoadipate; D-Fructose 1,6-bisphosphate; Tyramine; Dimethylamine; Trimethylamine; Sulfoacetaldehyde; 2-Phospho-D-glycerate; Methanofuran; Coenzyme F420; Formylmethanofuran; O-Phospho-L-serine; S-Formylglutathione; N-Methyl-L-glutamate; Reduced coenzyme F420; Trimethylamine N-oxide; 5,6,7,8-Tetrahydromethanopterin; 5-Formyl-5,6,7,8-tetrahydromethanopterin; Methane; 3-Phosphonooxypyruvate; Coenzyme M; 2-(Methylthio)ethanesulfonate; 5,10-Methenyltetrahydromethanopterin; L-Malyl-CoA; 5,10-Methylenetetrahydromethanopterin; 5-Methyl-5,6,7,8-tetrahydromethanopterin; Coenzyme B; 5-Amino-6-(1-D-ribitylamino)uracil; Coenzyme M 7-mercaptoheptanoylthreonine-phosphate heterodisulfide; 3-Sulfopyruvate; D-arabino-Hex-3-ulose 6-phosphate; (2R)-O-Phospho-3-sulfolactate; (2R)-3-Sulfolactate; S-(Hydroxymethyl)glutathione; (R)-(Homo)2-citrate; 2-Oxopimelate; 2-Oxosuberate; 7-Oxoheptanoic acid; 7-Mercaptoheptanoic acid; 7-Mercaptoheptanoylthreonine; (-)-threo-Iso(homo)2-citrate; (R)-(Homo)3-citrate; (-)-threo-Iso(homo)3-citrate; 5-Methyl-H4SPT; Tetrahydrosarcinapterin; Coenzyme F420-3; Coenzyme F420-1; Coenzyme F420-0; 7,8-Didemethyl-8-hydroxy-5-deazariboflavin; (2S)-Lactyl-2-diphospho-5'-guanosine; (2S)-2-Phospholactate; cis-(Homo)2-aconitate; cis-(Homo)3-aconitate; gamma-Glutamyltyramine; (5-Formylfuran-3-yl)methyl phosphate; [5-(Aminomethyl)furan-3-yl]methyl phosphate; [5-(Aminomethyl)furan-3-yl]methyl diphosphate; (4-{4-[2-(gamma-L-Glutamylamino)ethyl]phenoxymethyl}furan-2-yl)methanamine; 5-Amino-5-(4-hydroxybenzyl)-6-(D-ribitylimino)-5,6-dihydrouracil; Dehydro coenzyme F420-0; Enolpyruvoyl-2-diphospho-5'-guanosine

[Modules complete in this genome]
  Serine biosynthesis, glycerate-3P => serine (M00020)

[Related pathways]
  Glycolysis / Gluconeogenesis; Pentose phosphate pathway; Glycine, serine and threonine metabolism; Lysine biosynthesis; Glyoxylate and dicarboxylate metabolism; Other carbon fixation pathways; Riboflavin metabolism; Folate biosynthesis; Nitrogen metabolism; Sulfur metabolism
